KBase model GCF_000196015.1: Inorganic Ion Transport and Metabolism
Organism: Cupriavidus metallidurans CH34
13 reactions and 24 genes.
The model file names no subsystems; reactions are grouped by the subsystem or pathway that their identifiers have in BiGG, VMH, KEGG or MetaCyc, so a group may be only a fragment of its pathway.

- H+ [extracellular space] + Nitrite [extracellular space] <-> H+ [cytosol] + Nitrite [cytosol]. nitrite transport in via proton symport, reversible, encoded by RMET_RS24725.
- H2O [cytosol] + ATP [cytosol] + Cd2+ [cytosol] -> ADP [cytosol] + Phosphate [cytosol] + H+ [cytosol] + Cd2+ [extracellular space]. Cadmium-translocating P-type ATPase (EC 3.6.3.3, 3.6.3.46, 3.A.3.-.-), encoded by RMET_RS30150 and RMET_RS23655 and RMET_RS30580 and RMET_RS17705 and RMET_RS11560 and RMET_RS29900 and RMET_RS30255.
- O2 + FMNH2 + Sulfoacetate -> H2O + Glyoxalate + FMN + H+ + Sulfite in the cytosol. FMNH2-dependent monooxygenase (sulfoacetate), encoded by RMET_RS11135 and RMET_RS06910.
- H2O [cytosol] + ATP [cytosol] + Fe2+ [extracellular space] -> ADP [cytosol] + Phosphate [cytosol] + H+ [cytosol] + Fe2+ [cytosol]. iron (II) transport via ABC system, encoded by RMET_RS18535.
- H2O [cytosol] + ATP [cytosol] + Phosphate [extracellular space] <-> ADP [cytosol] + 2 Phosphate [cytosol] + H+ [cytosol]. phosphate-transporting ATPase (EC 3.6.3.27, 3.A.1.7.-, 7.3.2.1), encoded by RMET_RS10955 and RMET_RS28925 and RMET_RS18230 and RMET_RS10970 and RMET_RS10960 and RMET_RS10965.
- H2O [cytosol] + ATP [cytosol] + K+ [extracellular space] -> ADP [cytosol] + Phosphate [cytosol] + H+ [cytosol] + K+ [cytosol]. K(+)-importing ATPase (EC 3.6.3.10, 3.6.3.12, 7.2.2.d), encoded by RMET_RS00210 or RMET_RS00205 or RMET_RS00215.
- O2 + Taurine + FMNH2 -> H2O + FMN + H+ + Sulfite + Aminoacetaldehyde in the cytosol. FMN-dependent monooxygenase (taurine) (EC 1.14.14.5), encoded by RMET_RS11135 and RMET_RS06910.
- H2O [cytosol] + ATP [cytosol] + Sulfate [extracellular space] -> ADP [cytosol] + Phosphate [cytosol] + Sulfate [cytosol] + H+ [cytosol]. sulfate-transporting ATPase (EC 3.6.3.25), encoded by RMET_RS06940 and RMET_RS06945 and RMET_RS06900 and RMET_RS06935.
- H2O [cytosol] + ATP [cytosol] + fe3 [extracellular space] -> ADP [cytosol] + Phosphate [cytosol] + H+ [cytosol] + fe3 [cytosol]. ATP phosphohydrolase (ferric-ion-transporting) (EC 3.6.3.30, 7.2.2.e), no gene assigned.
- H2O [cytosol] + ATP [cytosol] + Hg2+ [cytosol] -> ADP [cytosol] + Phosphate [cytosol] + H+ [cytosol] + Hg2+ [extracellular space]. Mercury (Hg+2) ABC transporter, encoded by RMET_RS29900 and RMET_RS30150 and RMET_RS23655 and RMET_RS17705 and RMET_RS11560 and RMET_RS30580 and RMET_RS30255.
- O2 + FMNH2 + ethanesulfonate -> H2O + FMN + H+ + Acetaldehyde + Sulfite in the cytosol. FMNH2-dependent monooxygenase (ethanesulfonate), encoded by RMET_RS11135 and RMET_RS06910.
- H2O [cytosol] + ATP [cytosol] + H2S2O3 [extracellular space] -> ADP [cytosol] + Phosphate [cytosol] + H+ [cytosol] + H2S2O3 [cytosol]. thiosulfate transport via ABC system (EC 3.6.3.25, 7.3.2.d), encoded by RMET_RS06900 or RMET_RS06945.
- O2 + FMNH2 + Isethionate -> H2O + FMN + H+ + Sulfite + Glycolaldehyde in the cytosol. FMNH2-dependent monooxygenase (EC 1.14.14.5), encoded by RMET_RS11135 and RMET_RS06910.